One subsystem of 1950469.0 (lanl/friendlyNets), a genome-scale metabolic model of Bacteroidales bacterium UBA2930: 11 reactions and 15 genes.
The model file names no subsystems; reactions are grouped by the subsystem or pathway that their identifiers have in BiGG, VMH, KEGG or MetaCyc, so a group may be only a fragment of its pathway.

reaction | equation | compartment | EC | gene rule | PMID
ATP:D-ribose 5-phosphotransferase | ATP + D-Ribose → ADP + H+ + ribose-5-phosphate | cytosol | 2.7.1.15 | MDA3822277.1 or MDA3821414.1 or MDA3822548.1 | -
Sedoheptulose-7-phosphate:D-glyceraldehyde-3-phosphate glycolaldehyde transferase | Glyceraldehyde3-phosphate + Sedoheptulose7-phosphate ⇌ ribose-5-phosphate + D-Xylulose5-phosphate | cytosol | 2.2.1.1 | MDA3821252.1 or MDA3823165.1 or MDA3824085.1 | -
ATP:D-ribose-5-phosphate diphosphotransferase | ATP + ribose-5-phosphate → AMP + H+ + PRPP | cytosol | 2.7.6.1 | - | -
D-Ribulose-5-phosphate 3-epimerase | D-Ribulose5-phosphate ⇌ D-Xylulose5-phosphate | cytosol | 5.1.3.1 | MDA3821562.1 | -
D-Xylulose 5-phosphate D-glyceraldehyde-3-phosphate-lyase (adding phosphate; acetyl-phosphate-forming) | Phosphate + D-Xylulose5-phosphate → H2O + Glyceraldehyde3-phosphate + Acetylphosphate | cytosol | 4.1.2.22, 4.1.2.9 | MDA3823457.1 | -
2-dehydro-3-deoxy-D-gluconate-6-phosphate D-glyceraldehyde-3-phosphate-lyase | 2-Keto-3-deoxy-6-phosphogluconate ⇌ Pyruvate + Glyceraldehyde3-phosphate | cytosol | 4.1.2.-, 4.1.2.14 | MDA3822013.1 | -
sedoheptulose-7-phosphate:D-glyceraldehyde-3-phosphate glyceronetransferase | Glyceraldehyde3-phosphate + Sedoheptulose7-phosphate ⇌ D-fructose-6-phosphate + D-Erythrose4-phosphate | cytosol | 2.2.1.2 | MDA3824284.1 or MDA3822174.1 | -
ATP:2-dehydro-3-deoxy-D-gluconate 6-phosphotransferase | ATP + 2-keto-3-deoxygluconate → ADP + H+ + 2-Keto-3-deoxy-6-phosphogluconate | cytosol | 2.7.1.178, 2.7.1.45 | MDA3823051.1 | -
6-Phospho-D-glucono-1,5-lactone lactonohydrolase | 6-phospho-D-glucono-1-5-lactone + H2O → 6-Phospho-D-gluconate + H+ | cytosol | 3.1.1.31 | MDA3822135.1 or MDA3822102.1 | -
Deoxyribokinase | deoxyribose-5-phosphate + ADP + H+ ⇌ ATP + Thyminose | cytosol | 2.7.1.15 | MDA3822277.1 or MDA3821414.1 or MDA3822548.1 | -
D-Glucono-1,5-lactone lactonohydrolase | Gluconolactone + H2O → H+ + GLCN | cytosol | 3.1.1.17 | MDA3822321.1 | -

Genes: MDA3822013.1, MDA3822277.1, MDA3821414.1, MDA3822548.1, MDA3823051.1, MDA3821562.1, MDA3822135.1, MDA3822102.1, MDA3824284.1, MDA3822174.1, MDA3823457.1, MDA3821252.1, MDA3823165.1, MDA3824085.1, MDA3822321.1

Subsystem: Pentose phosphate pathway